Pelethosoma_sp944332155_corn_gapFilled_adapted (ParkinsonLab/Chicken_microbiome), a genome-scale metabolic model of an organism or community that the file does not name: subsystems with one or two reactions (part 1 of 2)

PWY2B4Q-9
- H2O + ATP -> Phosphate + H+ + ADP in the cytosol. ATP phosphohydrolase (protein-secreting) (EC 7.6.2.2, 3.6.3.44), encoded by (k141_110_5022_5753 or k141_136_754_80 or k141_145_7311_6586 or k141_161_3133_1133 or k141_220_3019_1439 or k141_220_1428_4 or k141_49_2388_4346 or k141_61_4282_2735) and k141_173_560_3379.

arsenate detoxification III (mycothiol)
- H2O + ATP -> Phosphate + H+ + ADP in the cytosol. ATP phosphohydrolase (protein-secreting) (EC 7.6.2.2, 3.6.3.44), encoded by (k141_110_5022_5753 or k141_136_754_80 or k141_145_7311_6586 or k141_161_3133_1133 or k141_220_3019_1439 or k141_220_1428_4 or k141_49_2388_4346 or k141_61_4282_2735) and k141_173_560_3379.
- H2O [cytosol] + ATP [cytosol] + fe3 [extracellular space] -> Phosphate [cytosol] + H+ [cytosol] + ADP [cytosol] + fe3 [cytosol]. ATP phosphohydrolase (ferric-ion-transporting) (EC 3.6.3.30, 7.2.2.e), encoded by k141_110_5022_5753 or k141_98_2178_301.

pyrimidine deoxyribonucleotides de novo biosynthesis III
- H2O + ATP -> Phosphate + H+ + ADP in the cytosol. ATP phosphohydrolase (protein-secreting) (EC 7.6.2.2, 3.6.3.44), encoded by (k141_110_5022_5753 or k141_136_754_80 or k141_145_7311_6586 or k141_161_3133_1133 or k141_220_3019_1439 or k141_220_1428_4 or k141_49_2388_4346 or k141_61_4282_2735) and k141_173_560_3379.

oleandomycin activation/inactivation
- H2O + ATP -> Phosphate + H+ + ADP in the cytosol. ATP phosphohydrolase (protein-secreting) (EC 7.6.2.2, 3.6.3.44), encoded by (k141_110_5022_5753 or k141_136_754_80 or k141_145_7311_6586 or k141_161_3133_1133 or k141_220_3019_1439 or k141_220_1428_4 or k141_49_2388_4346 or k141_61_4282_2735) and k141_173_560_3379.
- H2O [cytosol] + ATP [cytosol] + Puromycin [cytosol] -> Phosphate [cytosol] + H+ [cytosol] + ADP [cytosol] + Puromycin [extracellular space]. xenobiotic-transporting ATPase (EC 7.6.2.2, 3.6.3.44), encoded by (k141_161_3133_1133 or k141_220_3019_1439 or k141_220_1428_4 or k141_49_2388_4346) and k141_173_560_3379.

UTP and CTP dephosphorylation II
- H2O + ATP -> Phosphate + H+ + ADP in the cytosol. ATP phosphohydrolase (protein-secreting) (EC 7.6.2.2, 3.6.3.44), encoded by (k141_110_5022_5753 or k141_136_754_80 or k141_145_7311_6586 or k141_161_3133_1133 or k141_220_3019_1439 or k141_220_1428_4 or k141_49_2388_4346 or k141_61_4282_2735) and k141_173_560_3379.

UTP and CTP dephosphorylation I
- H2O + ATP -> Phosphate + H+ + ADP in the cytosol. ATP phosphohydrolase (protein-secreting) (EC 7.6.2.2, 3.6.3.44), encoded by (k141_110_5022_5753 or k141_136_754_80 or k141_145_7311_6586 or k141_161_3133_1133 or k141_220_3019_1439 or k141_220_1428_4 or k141_49_2388_4346 or k141_61_4282_2735) and k141_173_560_3379.

ATP biosynthesis
- H2O + ATP -> Phosphate + H+ + ADP in the cytosol. ATP phosphohydrolase (protein-secreting) (EC 7.6.2.2, 3.6.3.44), encoded by (k141_110_5022_5753 or k141_136_754_80 or k141_145_7311_6586 or k141_161_3133_1133 or k141_220_3019_1439 or k141_220_1428_4 or k141_49_2388_4346 or k141_61_4282_2735) and k141_173_560_3379.

arsenate detoxification II
- H2O + ATP -> Phosphate + H+ + ADP in the cytosol. ATP phosphohydrolase (protein-secreting) (EC 7.6.2.2, 3.6.3.44), encoded by (k141_110_5022_5753 or k141_136_754_80 or k141_145_7311_6586 or k141_161_3133_1133 or k141_220_3019_1439 or k141_220_1428_4 or k141_49_2388_4346 or k141_61_4282_2735) and k141_173_560_3379.
- H2O [cytosol] + ATP [cytosol] + fe3 [extracellular space] -> Phosphate [cytosol] + H+ [cytosol] + ADP [cytosol] + fe3 [cytosol]. ATP phosphohydrolase (ferric-ion-transporting) (EC 3.6.3.30, 7.2.2.e), encoded by k141_110_5022_5753 or k141_98_2178_301.

molybdenum cofactor biosynthesis
- H2O + ATP -> Phosphate + H+ + ADP in the cytosol. ATP phosphohydrolase (protein-secreting) (EC 7.6.2.2, 3.6.3.44), encoded by (k141_110_5022_5753 or k141_136_754_80 or k141_145_7311_6586 or k141_161_3133_1133 or k141_220_3019_1439 or k141_220_1428_4 or k141_49_2388_4346 or k141_61_4282_2735) and k141_173_560_3379.
- H2O [cytosol] + ATP [cytosol] + Mn2+ [extracellular space] -> Phosphate [cytosol] + H+ [cytosol] + ADP [cytosol] + Mn2+ [cytosol]. ABC-type manganese permease complex (EC 3.6.3.35, 3.A.1.15.-, 7.2.2.c), encoded by k141_61_4282_2735 or k141_181_3340_5934.

roxarsone degradation I
- H2O + ATP -> Phosphate + H+ + ADP in the cytosol. ATP phosphohydrolase (protein-secreting) (EC 7.6.2.2, 3.6.3.44), encoded by (k141_110_5022_5753 or k141_136_754_80 or k141_145_7311_6586 or k141_161_3133_1133 or k141_220_3019_1439 or k141_220_1428_4 or k141_49_2388_4346 or k141_61_4282_2735) and k141_173_560_3379.
- H2O [cytosol] + ATP [cytosol] + fe3 [extracellular space] -> Phosphate [cytosol] + H+ [cytosol] + ADP [cytosol] + fe3 [cytosol]. ATP phosphohydrolase (ferric-ion-transporting) (EC 3.6.3.30, 7.2.2.e), encoded by k141_110_5022_5753 or k141_98_2178_301.

arsenate detoxification I
- H2O + ATP -> Phosphate + H+ + ADP in the cytosol. ATP phosphohydrolase (protein-secreting) (EC 7.6.2.2, 3.6.3.44), encoded by (k141_110_5022_5753 or k141_136_754_80 or k141_145_7311_6586 or k141_161_3133_1133 or k141_220_3019_1439 or k141_220_1428_4 or k141_49_2388_4346 or k141_61_4282_2735) and k141_173_560_3379.
- H2O [cytosol] + ATP [cytosol] + fe3 [extracellular space] -> Phosphate [cytosol] + H+ [cytosol] + ADP [cytosol] + fe3 [cytosol]. ATP phosphohydrolase (ferric-ion-transporting) (EC 3.6.3.30, 7.2.2.e), encoded by k141_110_5022_5753 or k141_98_2178_301.

PWY-8421
- H2O + ATP -> Phosphate + H+ + ADP in the cytosol. ATP phosphohydrolase (protein-secreting) (EC 7.6.2.2, 3.6.3.44), encoded by (k141_110_5022_5753 or k141_136_754_80 or k141_145_7311_6586 or k141_161_3133_1133 or k141_220_3019_1439 or k141_220_1428_4 or k141_49_2388_4346 or k141_61_4282_2735) and k141_173_560_3379.

PWY-8422
- H2O + ATP -> Phosphate + H+ + ADP in the cytosol. ATP phosphohydrolase (protein-secreting) (EC 7.6.2.2, 3.6.3.44), encoded by (k141_110_5022_5753 or k141_136_754_80 or k141_145_7311_6586 or k141_161_3133_1133 or k141_220_3019_1439 or k141_220_1428_4 or k141_49_2388_4346 or k141_61_4282_2735) and k141_173_560_3379.

PWY-8423
- H2O + ATP -> Phosphate + H+ + ADP in the cytosol. ATP phosphohydrolase (protein-secreting) (EC 7.6.2.2, 3.6.3.44), encoded by (k141_110_5022_5753 or k141_136_754_80 or k141_145_7311_6586 or k141_161_3133_1133 or k141_220_3019_1439 or k141_220_1428_4 or k141_49_2388_4346 or k141_61_4282_2735) and k141_173_560_3379.

PI-ABC-TRANS
- H2O + ATP -> Phosphate + H+ + ADP in the cytosol. ATP phosphohydrolase (protein-secreting) (EC 7.6.2.2, 3.6.3.44), encoded by (k141_110_5022_5753 or k141_136_754_80 or k141_145_7311_6586 or k141_161_3133_1133 or k141_220_3019_1439 or k141_220_1428_4 or k141_49_2388_4346 or k141_61_4282_2735) and k141_173_560_3379.

EXC-STARCH-N27
- H2O + ATP -> Phosphate + H+ + ADP in the cytosol. ATP phosphohydrolase (protein-secreting) (EC 7.6.2.2, 3.6.3.44), encoded by (k141_110_5022_5753 or k141_136_754_80 or k141_145_7311_6586 or k141_161_3133_1133 or k141_220_3019_1439 or k141_220_1428_4 or k141_49_2388_4346 or k141_61_4282_2735) and k141_173_560_3379.

NA-F0F1ATPSYN
- H2O + ATP -> Phosphate + H+ + ADP in the cytosol. ATP phosphohydrolase (protein-secreting) (EC 7.6.2.2, 3.6.3.44), encoded by (k141_110_5022_5753 or k141_136_754_80 or k141_145_7311_6586 or k141_161_3133_1133 or k141_220_3019_1439 or k141_220_1428_4 or k141_49_2388_4346 or k141_61_4282_2735) and k141_173_560_3379.

SO4ASSIM-PWY2
- H2O + Adenosine 3-5-bisphosphate -> Phosphate + AMP in the cytosol. Adenosine 3',5'-bisphosphate 3'-phosphohydrolase (EC 3.1.3.7), encoded by k141_104_5331_6209.
- H2O + 3-phosphoadenylylsulfate -> Phosphate + APS in the cytosol. 3'-Phospho-5'-adenylyl sulfate 3'-phosphohydrolase (EC 3.1.3.7), encoded by k141_104_5331_6209.

adenine and adenosine salvage II
- PRPP + Adenine -> PPi + H+ + AMP in the cytosol. AMP:diphosphate phospho-D-ribosyltransferase (EC 2.4.2.8), encoded by k141_16_1402_878.
- PRPP + Guanine -> PPi + H+ + GMP in the cytosol. GMP:diphosphate 5-phospho-alpha-D-ribosyltransferase (EC 2.4.2.8), encoded by k141_16_1402_878.

L-lactaldehyde degradation (aerobic)
- H2O + NAD + 2-Oxopropanal -> 2 H+ + Pyruvate + NADH in the cytosol. Pyruvaldehyde:NAD+ oxidoreductase (EC 1.2.1.22), encoded by k141_42_3164_1737.
- H2O + NAD + L-Lactaldehyde -> 2 H+ + NADH + L-Lactate in the cytosol. (S)-lactaldehyde:NAD+ oxidoreductase (EC 1.2.1.21), encoded by k141_42_3164_1737.

lactate biosynthesis (archaea)
- H2O + NAD + 2-Oxopropanal -> 2 H+ + Pyruvate + NADH in the cytosol. Pyruvaldehyde:NAD+ oxidoreductase (EC 1.2.1.22), encoded by k141_42_3164_1737.
- H2O + NAD + L-Lactaldehyde -> 2 H+ + NADH + L-Lactate in the cytosol. (S)-lactaldehyde:NAD+ oxidoreductase (EC 1.2.1.21), encoded by k141_42_3164_1737.

methylglyoxal degradation VII
- H2O + NAD + 2-Oxopropanal -> 2 H+ + Pyruvate + NADH in the cytosol. Pyruvaldehyde:NAD+ oxidoreductase (EC 1.2.1.22), encoded by k141_42_3164_1737.

L-rhamnose degradation II
- H2O + NAD + 2-Oxopropanal -> 2 H+ + Pyruvate + NADH in the cytosol. Pyruvaldehyde:NAD+ oxidoreductase (EC 1.2.1.22), encoded by k141_42_3164_1737.
- H2O + NAD + L-Lactaldehyde -> 2 H+ + NADH + L-Lactate in the cytosol. (S)-lactaldehyde:NAD+ oxidoreductase (EC 1.2.1.21), encoded by k141_42_3164_1737.

trans-4-hydroxy-L-proline degradation II
- H2O + NADP + 2,5-Dioxopentanoate <-> 2 H+ + NADPH + 2-Oxoglutarate in the cytosol. 2,5-dioxopentanoate:NADP+ 5-oxidoreductase (EC 1.2.1.26), encoded by k141_42_3164_1737.

L-arabinose degradation III
- H2O + NADP + 2,5-Dioxopentanoate <-> 2 H+ + NADPH + 2-Oxoglutarate in the cytosol. 2,5-dioxopentanoate:NADP+ 5-oxidoreductase (EC 1.2.1.26), encoded by k141_42_3164_1737.

D-galacturonate degradation II
- H2O + NADP + 2,5-Dioxopentanoate <-> 2 H+ + NADPH + 2-Oxoglutarate in the cytosol. 2,5-dioxopentanoate:NADP+ 5-oxidoreductase (EC 1.2.1.26), encoded by k141_42_3164_1737.

D-galactarate degradation II
- H2O + NADP + 2,5-Dioxopentanoate <-> 2 H+ + NADPH + 2-Oxoglutarate in the cytosol. 2,5-dioxopentanoate:NADP+ 5-oxidoreductase (EC 1.2.1.26), encoded by k141_42_3164_1737.

D-glucarate degradation II
- H2O + NADP + 2,5-Dioxopentanoate <-> 2 H+ + NADPH + 2-Oxoglutarate in the cytosol. 2,5-dioxopentanoate:NADP+ 5-oxidoreductase (EC 1.2.1.26), encoded by k141_42_3164_1737.

D-glucuronate degradation II
- H2O + NADP + 2,5-Dioxopentanoate <-> 2 H+ + NADPH + 2-Oxoglutarate in the cytosol. 2,5-dioxopentanoate:NADP+ 5-oxidoreductase (EC 1.2.1.26), encoded by k141_42_3164_1737.

L-lyxonate degradation
- H2O + NADP + 2,5-Dioxopentanoate <-> 2 H+ + NADPH + 2-Oxoglutarate in the cytosol. 2,5-dioxopentanoate:NADP+ 5-oxidoreductase (EC 1.2.1.26), encoded by k141_42_3164_1737.

D-xylose degradation V
- H2O + NADP + 2,5-Dioxopentanoate <-> 2 H+ + NADPH + 2-Oxoglutarate in the cytosol. 2,5-dioxopentanoate:NADP+ 5-oxidoreductase (EC 1.2.1.26), encoded by k141_42_3164_1737.

acetylene degradation
- ATP + Acetate <-> ADP + Acetylphosphate in the cytosol. ATP:acetate phosphotransferase (EC 2.7.2.1), encoded by k141_104_4024_5190.
- H+ + NADH + Propanal <-> NAD + Optal in the cytosol. Propane-1,3-diol:NAD+ 1-oxidoreductase (EC 1.1.1.202), encoded by k141_42_5511_4369.

L-lysine fermentation to acetate and butanoate
- ATP + Acetate <-> ADP + Acetylphosphate in the cytosol. ATP:acetate phosphotransferase (EC 2.7.2.1), encoded by k141_104_4024_5190.

purine nucleobases degradation I (anaerobic)
- ATP + Acetate <-> ADP + Acetylphosphate in the cytosol. ATP:acetate phosphotransferase (EC 2.7.2.1), encoded by k141_104_4024_5190.

gallate degradation III (anaerobic)
- ATP + Acetate <-> ADP + Acetylphosphate in the cytosol. ATP:acetate phosphotransferase (EC 2.7.2.1), encoded by k141_104_4024_5190.

acetate and ATP formation from acetyl-CoA I
- ATP + Acetate <-> ADP + Acetylphosphate in the cytosol. ATP:acetate phosphotransferase (EC 2.7.2.1), encoded by k141_104_4024_5190.

ethanolamine utilization
- ATP + Acetate <-> ADP + Acetylphosphate in the cytosol. ATP:acetate phosphotransferase (EC 2.7.2.1), encoded by k141_104_4024_5190.
- H+ + NADH + Propanal <-> NAD + Optal in the cytosol. Propane-1,3-diol:NAD+ 1-oxidoreductase (EC 1.1.1.202), encoded by k141_42_5511_4369.

pyruvate fermentation to acetate II
- ATP + Acetate <-> ADP + Acetylphosphate in the cytosol. ATP:acetate phosphotransferase (EC 2.7.2.1), encoded by k141_104_4024_5190.

purine nucleobases degradation II (anaerobic)
- ATP + Acetate <-> ADP + Acetylphosphate in the cytosol. ATP:acetate phosphotransferase (EC 2.7.2.1), encoded by k141_104_4024_5190.
- H+ + CO2 + Acetyl-CoA + 2 Reducedferredoxin <-> Pyruvate + CoA + 2 Oxidizedferredoxin in the cytosol. pyruvate ferredoxin oxidoreductase (EC 1.2.7.1), encoded by k141_157_6453_3046.

glycine degradation (Stickland reaction)
- ATP + Acetate <-> ADP + Acetylphosphate in the cytosol. ATP:acetate phosphotransferase (EC 2.7.2.1), encoded by k141_104_4024_5190.

reductive glycine pathway of autotrophic CO2 fixation
- ATP + Acetate <-> ADP + Acetylphosphate in the cytosol. ATP:acetate phosphotransferase (EC 2.7.2.1), encoded by k141_104_4024_5190.
- H+ + CO2 + Acetyl-CoA + 2 Reducedferredoxin <-> Pyruvate + CoA + 2 Oxidizedferredoxin in the cytosol. pyruvate ferredoxin oxidoreductase (EC 1.2.7.1), encoded by k141_157_6453_3046.

lactate fermentation to acetate, CO2 and hydrogen (Desulfovibrionales)
- ATP + Acetate <-> ADP + Acetylphosphate in the cytosol. ATP:acetate phosphotransferase (EC 2.7.2.1), encoded by k141_104_4024_5190.
- H+ + CO2 + Acetyl-CoA + 2 Reducedferredoxin <-> Pyruvate + CoA + 2 Oxidizedferredoxin in the cytosol. pyruvate ferredoxin oxidoreductase (EC 1.2.7.1), encoded by k141_157_6453_3046.

glycine biosynthesis III
- L-Alanine + Glyoxalate -> Pyruvate + Glycine in the cytosol. L-Alanine:glyoxylate aminotransferase (EC 2.6.1.44), encoded by k141_17_663_1790 or k141_36_1997_3115.

UDP-N-acetyl-D-galactosamine biosynthesis I
- UDP-N-acetylglucosamine <-> UDP-N-acetyl-D-galactosamine in the cytosol. UDP-N-acetyl-D-glucosamine 4-epimerase (EC 5.1.3.7), encoded by k141_243_4175_3183.

teichuronic acid biosynthesis (B. subtilis 168)
- UDP-N-acetylglucosamine <-> UDP-N-acetyl-D-galactosamine in the cytosol. UDP-N-acetyl-D-glucosamine 4-epimerase (EC 5.1.3.7), encoded by k141_243_4175_3183.

L-ornithine degradation II (Stickland reaction)
- H2O + L-Arginine -> NH3 + Citrulline in the cytosol. L-Arginine iminohydrolase (EC 3.5.3.6), encoded by k141_161_13807_12578.
- Carbamoylphosphate + Ornithine <-> Phosphate + H+ + Citrulline in the cytosol. Carbamoyl-phosphate:L-ornithine carbamoyltransferase (EC 2.1.3.3), encoded by k141_161_12570_11587.

PWY-8187
- H2O + L-Arginine -> NH3 + Citrulline in the cytosol. L-Arginine iminohydrolase (EC 3.5.3.6), encoded by k141_161_13807_12578.
- Carbamoylphosphate + Ornithine <-> Phosphate + H+ + Citrulline in the cytosol. Carbamoyl-phosphate:L-ornithine carbamoyltransferase (EC 2.1.3.3), encoded by k141_161_12570_11587.

Dummy subsystem
- H2O + L-Arginine -> NH3 + Citrulline in the cytosol. L-Arginine iminohydrolase (EC 3.5.3.6), encoded by k141_161_13807_12578.

peptidoglycan recycling I
- Phosphoenolpyruvate + UDP-N-acetylglucosamine -> Phosphate + UDP-N-acetylglucosamine enolpyruvate in the cytosol. Phosphoenolpyruvate:UDP-N-acetyl-D-glucosamine 1-carboxyvinyl-transferase (EC 2.5.1.7), encoded by k141_248_26015_27265.
- D-Glucosamine1-phosphate <-> D-Glucosamine phosphate in the cytosol. D-Glucosamine 1-phosphate 1,6-phosphomutase (EC 5.4.2.10), encoded by k141_224_19083_17728.

pyruvate fermentation to lactate
- NAD + L-Lactate <-> H+ + Pyruvate + NADH in the cytosol. (S)-Lactate:NAD+ oxidoreductase (EC 1.1.1.27), encoded by k141_95_1272_391.
- NAD + 3-Mercaptolactate <-> H+ + NADH + Mercaptopyruvate in the cytosol. 3-Mercaptolactate:NAD+ oxidoreductase (EC 1.1.1.27), encoded by k141_95_1272_391.

PWY-8086-GS
- NAD + L-Lactate <-> H+ + Pyruvate + NADH in the cytosol. (S)-Lactate:NAD+ oxidoreductase (EC 1.1.1.27), encoded by k141_95_1272_391.
- NAD + 3-Mercaptolactate <-> H+ + NADH + Mercaptopyruvate in the cytosol. 3-Mercaptolactate:NAD+ oxidoreductase (EC 1.1.1.27), encoded by k141_95_1272_391.

1,2-dichloroethane degradation
- H2O + NADP + Acetaldehyde -> 2 H+ + NADPH + Acetate in the cytosol. Acetaldehyde:NADP+ oxidoreductase (EC 1.2.1.5), encoded by k141_42_3164_1737.
- H2O + NADP + 6-Oxohexanoate <-> 2 H+ + NADPH + Adipate in the cytosol. 6-Oxohexanoate:NADP oxidoreductase (EC 1.2.1.63), encoded by k141_42_3164_1737.

L-carnitine degradation III
- H2O + NADP + Acetaldehyde -> 2 H+ + NADPH + Acetate in the cytosol. Acetaldehyde:NADP+ oxidoreductase (EC 1.2.1.5), encoded by k141_42_3164_1737.
- H2O + NADP + 6-Oxohexanoate <-> 2 H+ + NADPH + Adipate in the cytosol. 6-Oxohexanoate:NADP oxidoreductase (EC 1.2.1.63), encoded by k141_42_3164_1737.

4-aminobutanoate degradation I
- H2O + NAD + 4-Oxobutanoate -> 2 H+ + NADH + Succinate in the cytosol. Succinate-semialdehyde:NAD+ oxidoreductase (EC 1.2.1.24), encoded by k141_42_3164_1737.

N-methylpyrrolidone degradation
- H2O + NAD + 4-Oxobutanoate -> 2 H+ + NADH + Succinate in the cytosol. Succinate-semialdehyde:NAD+ oxidoreductase (EC 1.2.1.24), encoded by k141_42_3164_1737.

4-hydroxyphenylacetate degradation
- H2O + NADP + 4-Oxobutanoate -> 2 H+ + NADPH + Succinate in the cytosol. Succinate-semialdehyde:NADP+ oxidoreductase (EC 1.2.1.79), encoded by k141_42_3164_1737.
- H2O + NAD + 5-Carboxymethyl-2-hydroxymuconic semialdehyde <-> 2 H+ + NADH + 5-Carboxymethyl-2-hydroxymuconate in the cytosol. 5-carboxymethyl-2-hydroxymuconic-semialdehyde:NAD+ oxidoreductase (EC 1.2.1.60), encoded by k141_42_3164_1737.

TCA cycle IV (2-oxoglutarate decarboxylase)
- H2O + NADP + 4-Oxobutanoate -> 2 H+ + NADPH + Succinate in the cytosol. Succinate-semialdehyde:NADP+ oxidoreductase (EC 1.2.1.79), encoded by k141_42_3164_1737.

nicotine degradation I (pyridine pathway)
- H2O + NADP + 4-Oxobutanoate -> 2 H+ + NADPH + Succinate in the cytosol. Succinate-semialdehyde:NADP+ oxidoreductase (EC 1.2.1.79), encoded by k141_42_3164_1737.

4-aminobutanoate degradation II
- H2O + NADP + 4-Oxobutanoate -> 2 H+ + NADPH + Succinate in the cytosol. Succinate-semialdehyde:NADP+ oxidoreductase (EC 1.2.1.79), encoded by k141_42_3164_1737.

nicotine degradation II (pyrrolidine pathway)
- H2O + NADP + 4-Oxobutanoate -> 2 H+ + NADPH + Succinate in the cytosol. Succinate-semialdehyde:NADP+ oxidoreductase (EC 1.2.1.79), encoded by k141_42_3164_1737.

3-hydroxypropanoate cycle
- NADP + CoA + 3-Oxopropanoate <-> H+ + NADPH + Malonyl-CoA in the cytosol. 3-oxopropanoate:NADP+ oxidoreductase (CoA-malonylating) (EC 1.2.1.18), encoded by k141_42_3164_1737.

glyoxylate assimilation
- NADP + CoA + 3-Oxopropanoate <-> H+ + NADPH + Malonyl-CoA in the cytosol. 3-oxopropanoate:NADP+ oxidoreductase (CoA-malonylating) (EC 1.2.1.18), encoded by k141_42_3164_1737.

methylglyoxal degradation III
- NADP + Glycerol <-> H+ + NADPH + D-Glyceraldehyde in the cytosol. Glycerol:NADP+ oxidoreductase (EC 1.1.1.2), no gene assigned.

2-deoxy-D-ribose degradation I
- deoxyribose-5-phosphate <-> Acetaldehyde + Glyceraldehyde3-phosphate in the cytosol. 2-deoxy-D-ribose-5-phosphate acetaldehyde-lyase (D-glyceraldehyde-3-phosphate-forming) (EC 4.1.2.4), encoded by k141_158_913_1545.

galactitol degradation
- D-Tagatose 1,6-biphosphate <-> Glyceraldehyde3-phosphate + Glycerone-phosphate in the cytosol. D-tagatose 1,6-bisphosphate D-glyceraldehyde-3-phosphate-lyase (glycerone-phosphate-forming) (EC 4.1.2.40), encoded by k141_248_25111_25962.

lactose and galactose degradation I
- D-Tagatose 1,6-biphosphate <-> Glyceraldehyde3-phosphate + Glycerone-phosphate in the cytosol. D-tagatose 1,6-bisphosphate D-glyceraldehyde-3-phosphate-lyase (glycerone-phosphate-forming) (EC 4.1.2.40), encoded by k141_248_25111_25962.

N-acetyl-D-galactosamine degradation
- D-Tagatose 1,6-biphosphate <-> Glyceraldehyde3-phosphate + Glycerone-phosphate in the cytosol. D-tagatose 1,6-bisphosphate D-glyceraldehyde-3-phosphate-lyase (glycerone-phosphate-forming) (EC 4.1.2.40), encoded by k141_248_25111_25962.

D-galactosamine and N-acetyl-D-galactosamine degradation
- D-Tagatose 1,6-biphosphate <-> Glyceraldehyde3-phosphate + Glycerone-phosphate in the cytosol. D-tagatose 1,6-bisphosphate D-glyceraldehyde-3-phosphate-lyase (glycerone-phosphate-forming) (EC 4.1.2.40), encoded by k141_248_25111_25962.

D-tagatose degradation
- D-Tagatose 1,6-biphosphate <-> Glyceraldehyde3-phosphate + Glycerone-phosphate in the cytosol. D-tagatose 1,6-bisphosphate D-glyceraldehyde-3-phosphate-lyase (glycerone-phosphate-forming) (EC 4.1.2.40), encoded by k141_248_25111_25962.

4-hydroxymandelate degradation
- H2O + NAD + p-Hydroxybenzaldehyde <-> 2 H+ + NADH + 4-Hydroxybenzoate in the cytosol. 4-hydroxybenzaldehyde:NAD+ oxidoreductase (EC 1.2.1.28), encoded by k141_42_3194_1758.
- H2O + NAD + 3-Hydroxybenzaldehyde <-> 2 H+ + NADH + 3-Hydroxybenzoate in the cytosol. 3-hydroxybenzaldehyde:NAD+ oxidoreductase (EC 1.2.1.28), encoded by k141_42_3194_1758.

D-arabinose degradation I
- H2O + NAD + Glycolaldehyde <-> 2 H+ + NADH + Glycolate in the cytosol. glycolaldehyde:NAD+ oxidoreductase (EC 1.2.1.21), encoded by k141_42_3164_1737.
- H2O + NAD + L-Lactaldehyde -> 2 H+ + NADH + L-Lactate in the cytosol. (S)-lactaldehyde:NAD+ oxidoreductase (EC 1.2.1.21), encoded by k141_42_3164_1737.

L-arginine biosynthesis II (acetyl cycle)
- Carbamoylphosphate + Ornithine <-> Phosphate + H+ + Citrulline in the cytosol. Carbamoyl-phosphate:L-ornithine carbamoyltransferase (EC 2.1.3.3), encoded by k141_161_12570_11587.

L-citrulline degradation
- Carbamoylphosphate + Ornithine <-> Phosphate + H+ + Citrulline in the cytosol. Carbamoyl-phosphate:L-ornithine carbamoyltransferase (EC 2.1.3.3), encoded by k141_161_12570_11587.

urea cycle
- Carbamoylphosphate + Ornithine <-> Phosphate + H+ + Citrulline in the cytosol. Carbamoyl-phosphate:L-ornithine carbamoyltransferase (EC 2.1.3.3), encoded by k141_161_12570_11587.

L-arginine biosynthesis IV (archaebacteria)
- Carbamoylphosphate + Ornithine <-> Phosphate + H+ + Citrulline in the cytosol. Carbamoyl-phosphate:L-ornithine carbamoyltransferase (EC 2.1.3.3), encoded by k141_161_12570_11587.

aminopropanol phosphate biosynthesis II
- NAD + L-Threonine -> H+ + NADH + L-2-Amino-acetoacetate in the cytosol. L-Threonine:NAD+ oxidoreductase (EC 1.1.1.103), encoded by k141_42_5511_4369.

L-threonine degradation III (to methylglyoxal)
- NAD + L-Threonine -> H+ + NADH + L-2-Amino-acetoacetate in the cytosol. L-Threonine:NAD+ oxidoreductase (EC 1.1.1.103), encoded by k141_42_5511_4369.

L-threonine degradation II
- NAD + L-Threonine -> H+ + NADH + L-2-Amino-acetoacetate in the cytosol. L-Threonine:NAD+ oxidoreductase (EC 1.1.1.103), encoded by k141_42_5511_4369.

UDP-beta-L-arabinose biosynthesis I (from UDP-alpha-D-xylose)
- UDP-L-arabinose <-> UDP-xylose in the cytosol. UDP-L-arabinose 4-epimerase (EC 5.1.3.5), encoded by k141_243_4175_3183.

formaldehyde assimilation I (serine pathway)
- 2-Phospho-D-glycerate <-> 3-Phosphoglycerate in the cytosol. 2-Phospho-D-glycerate 2,3-phosphomutase (EC 5.4.2.12), encoded by k141_122_665_2158.

photorespiration II
- 2-Phospho-D-glycerate <-> 3-Phosphoglycerate in the cytosol. 2-Phospho-D-glycerate 2,3-phosphomutase (EC 5.4.2.12), encoded by k141_122_665_2158.

GDP-mannose biosynthesis
- D-mannose-6-phosphate <-> D-Mannose1-phosphate in the cytosol. D-Mannose 6-phosphate 1,6-phosphomutase (EC 5.4.2.8, 2.7.5.7), encoded by k141_224_19053_17740.

beta-(1,4)-mannan degradation
- D-mannose-6-phosphate <-> D-Mannose1-phosphate in the cytosol. D-Mannose 6-phosphate 1,6-phosphomutase (EC 5.4.2.8, 2.7.5.7), encoded by k141_224_19053_17740.

beta-1,4-D-mannosyl-N-acetyl-D-glucosamine degradation
- D-mannose-6-phosphate <-> D-Mannose1-phosphate in the cytosol. D-Mannose 6-phosphate 1,6-phosphomutase (EC 5.4.2.8, 2.7.5.7), encoded by k141_224_19053_17740.

pyrimidine ribonucleosides degradation
- Phosphate + Uridine <-> Ribose 1-phosphate + Uracil in the cytosol. Uridine:phosphate alpha-D-ribosyltransferase (EC 2.4.2.2, 2.4.2.3), encoded by k141_161_6095_4923.
- Ribose 1-phosphate + 5-FU <-> Phosphate + 5-Fluorouridine in the cytosol. 5-fluorouridine:phosphate alpha-D-ribosyltransferase (EC 2.4.2.2, 2.4.2.3), encoded by k141_161_6095_4923.

N10-formyl-tetrahydrofolate biosynthesis
- 5-10-Methylenetetrahydrofolate + dUMP -> dTMP + Dihydrofolate in the cytosol. 5,10-Methylenetetrahydrofolate:dUMP C-methyltransferase (EC 2.1.1.45), encoded by k141_241_3440_2544.
- 5-10-Methylenetetrahydrofolate + dUMP + FMNH2 <-> H+ + dTMP + FMN + Tetrahydrofolate in the cytosol. TMDSf (EC 2.1.1.45), encoded by k141_241_3440_2544.

pyrimidine deoxyribonucleotides de novo biosynthesis II
- 5-10-Methylenetetrahydrofolate + dUMP -> dTMP + Dihydrofolate in the cytosol. 5,10-Methylenetetrahydrofolate:dUMP C-methyltransferase (EC 2.1.1.45), encoded by k141_241_3440_2544.
- 5-10-Methylenetetrahydrofolate + dUMP + FMNH2 <-> H+ + dTMP + FMN + Tetrahydrofolate in the cytosol. TMDSf (EC 2.1.1.45), encoded by k141_241_3440_2544.

pyrimidine deoxyribonucleosides salvage
- 5-10-Methylenetetrahydrofolate + dUMP -> dTMP + Dihydrofolate in the cytosol. 5,10-Methylenetetrahydrofolate:dUMP C-methyltransferase (EC 2.1.1.45), encoded by k141_241_3440_2544.
- 5-10-Methylenetetrahydrofolate + dUMP + FMNH2 <-> H+ + dTMP + FMN + Tetrahydrofolate in the cytosol. TMDSf (EC 2.1.1.45), encoded by k141_241_3440_2544.

ethanol degradation I
- H+ + NADH + Propanal <-> NAD + Optal in the cytosol. Propane-1,3-diol:NAD+ 1-oxidoreductase (EC 1.1.1.202), encoded by k141_42_5511_4369.

L-valine degradation II
- H+ + NADH + Propanal <-> NAD + Optal in the cytosol. Propane-1,3-diol:NAD+ 1-oxidoreductase (EC 1.1.1.202), encoded by k141_42_5511_4369.

pyruvate fermentation to ethanol I
- H+ + NADH + Propanal <-> NAD + Optal in the cytosol. Propane-1,3-diol:NAD+ 1-oxidoreductase (EC 1.1.1.202), encoded by k141_42_5511_4369.

pyruvate fermentation to ethanol II
- H+ + NADH + Propanal <-> NAD + Optal in the cytosol. Propane-1,3-diol:NAD+ 1-oxidoreductase (EC 1.1.1.202), encoded by k141_42_5511_4369.

glycerol degradation III
- H+ + NADH + Propanal <-> NAD + Optal in the cytosol. Propane-1,3-diol:NAD+ 1-oxidoreductase (EC 1.1.1.202), encoded by k141_42_5511_4369.
- NAD + 1,3-Propanediol <-> H+ + NADH + 3-Hydroxypropanal in the cytosol. propane-1,3-diol:NAD+ 1-oxidoreductase (EC 1.1.1.202), encoded by k141_42_5511_4369.

pyruvate fermentation to ethanol III
- H+ + NADH + Propanal <-> NAD + Optal in the cytosol. Propane-1,3-diol:NAD+ 1-oxidoreductase (EC 1.1.1.202), encoded by k141_42_5511_4369.
- H+ + CO2 + Acetyl-CoA + 2 Reducedferredoxin <-> Pyruvate + CoA + 2 Oxidizedferredoxin in the cytosol. pyruvate ferredoxin oxidoreductase (EC 1.2.7.1), encoded by k141_157_6453_3046.

3-methylbutanol biosynthesis (engineered)
- H+ + NADH + Propanal <-> NAD + Optal in the cytosol. Propane-1,3-diol:NAD+ 1-oxidoreductase (EC 1.1.1.202), encoded by k141_42_5511_4369.

(S)-propane-1,2-diol degradation
- H+ + NADH + Propanal <-> NAD + Optal in the cytosol. Propane-1,3-diol:NAD+ 1-oxidoreductase (EC 1.1.1.202), encoded by k141_42_5511_4369.
- H+ + ATP + Isobutyrate <-> ADP + 2-Methylpropionyl phosphate in the cytosol. ATP:branched-chain-fatty-acid 1-phosphotransferase (EC 2.7.2.7, 2.7.2.1, 2.7.2.15, 2.7.2.14), encoded by k141_104_4027_5199.

pyruvate fermentation to isobutanol (engineered)
- H+ + NADH + Propanal <-> NAD + Optal in the cytosol. Propane-1,3-diol:NAD+ 1-oxidoreductase (EC 1.1.1.202), encoded by k141_42_5511_4369.

butanol and isobutanol biosynthesis (engineered)
- H+ + NADH + Propanal <-> NAD + Optal in the cytosol. Propane-1,3-diol:NAD+ 1-oxidoreductase (EC 1.1.1.202), encoded by k141_42_5511_4369.

L-lysine degradation IV
- H2O + NAD + 5-Oxopentanoate <-> 2 H+ + NADH + Glutarate in the cytosol. glutarate-semialdehyde:NAD+ oxidoreductase (EC 1.2.1.20), encoded by k141_42_3164_1737.

phenylethylamine degradation I
- H2O + NAD + alpha-Tolualdehyde <-> H+ + NADH + PACT in the cytosol. Phenylacetaldehyde:NAD+ oxidoreductase (EC 1.2.1.39), encoded by k141_42_3164_1737.

L-phenylalanine degradation II (anaerobic)
- H2O + NAD + alpha-Tolualdehyde <-> H+ + NADH + PACT in the cytosol. Phenylacetaldehyde:NAD+ oxidoreductase (EC 1.2.1.39), encoded by k141_42_3164_1737.

phenylethylamine degradation II
- H2O + NAD + alpha-Tolualdehyde <-> H+ + NADH + PACT in the cytosol. Phenylacetaldehyde:NAD+ oxidoreductase (EC 1.2.1.39), encoded by k141_42_3164_1737.

styrene degradation
- H2O + NAD + alpha-Tolualdehyde <-> H+ + NADH + PACT in the cytosol. Phenylacetaldehyde:NAD+ oxidoreductase (EC 1.2.1.39), encoded by k141_42_3164_1737.

phenylethanol degradation
- H2O + NAD + alpha-Tolualdehyde <-> H+ + NADH + PACT in the cytosol. Phenylacetaldehyde:NAD+ oxidoreductase (EC 1.2.1.39), encoded by k141_42_3164_1737.

glycine betaine biosynthesis I (Gram-negative bacteria)
- H2O + NAD + Betaine aldehyde -> 2 H+ + NADH + BET in the cytosol. p-cumic alcohol:NAD+ oxidoreductase (EC 1.2.1.8), encoded by k141_42_3167_1755.
- H2O + NADP + Betaine aldehyde <-> 2 H+ + NADPH + BET in the cytosol. p-Cumic alcohol:NADP+ oxidoreductase (EC 1.2.1.8), encoded by k141_42_3167_1755.

choline degradation I
- H2O + NAD + Betaine aldehyde -> 2 H+ + NADH + BET in the cytosol. p-cumic alcohol:NAD+ oxidoreductase (EC 1.2.1.8), encoded by k141_42_3167_1755.
- H2O + NADP + Betaine aldehyde <-> 2 H+ + NADPH + BET in the cytosol. p-Cumic alcohol:NADP+ oxidoreductase (EC 1.2.1.8), encoded by k141_42_3167_1755.

glycine betaine biosynthesis II (Gram-positive bacteria)
- H2O + NAD + Betaine aldehyde -> 2 H+ + NADH + BET in the cytosol. p-cumic alcohol:NAD+ oxidoreductase (EC 1.2.1.8), encoded by k141_42_3167_1755.
- H2O + NADP + Betaine aldehyde <-> 2 H+ + NADPH + BET in the cytosol. p-Cumic alcohol:NADP+ oxidoreductase (EC 1.2.1.8), encoded by k141_42_3167_1755.